Nicotinate and nicotinamide metabolism in Succinivibrio dextrinosolvens
Subsystem of Succinivibrio_dextrinosolvens (ChildrenGutMicrobialGEMs), a genome-scale metabolic model of Succinivibrio dextrinosolvens. It holds 9 reactions.

- L-Aspartate + O2 -> H+ + Iminoaspartate + H2O2 in the cytosol. L-aspartate oxidase (EC 1.4.3.16), no gene assigned. KEGG R00481.
- Iminoaspartate + Glycerone-phosphate -> H+ + 2 H2O + Phosphate + Quinolinate in the cytosol. quinolinate synthase (EC 2.5.1.72), no gene assigned. KEGG R04292.
- 2 H+ + Quinolinate + PRPP -> PPi + CO2 + Nicotinate ribonucleotide in the cytosol. Nicotinate-nucleotide:pyrophosphate phosphoribosyltransferase (EC 2.4.2.19), no gene assigned. KEGG R03348.
- ATP + Nicotinate ribonucleotide <-> PPi + Deamido-NAD in the cytosol. ATP:nicotinamide-nucleotide adenylyltransferase (EC 2.7.7.1), no gene assigned. KEGG R03005.
- ATP + NH3 + Deamido-NAD -> PPi + NAD + AMP in the cytosol. Deamino-NAD+:ammonia ligase (AMP-forming) (EC 6.3.1.5), no gene assigned. KEGG R00189.
- ATP + H2O + L-Glutamine + Deamido-NAD -> PPi + NAD + L-Glutamate + AMP in the cytosol. Deamido-NAD+:L-glutamine amido-ligase (AMP-forming) (EC 6.3.5.1), no gene assigned. KEGG R00257.
- PPi + Nicotinate ribonucleotide <-> H+ + PRPP + Niacin in the cytosol. Nicotinate D-ribonucleotide:pyrophosphate phosphoribosyltransferase (EC 2.4.2.11), no gene assigned. KEGG R01724.
- NADPH + NAD <-> NADP + NADH in the cytosol. NADPH:NAD+ oxidoreductase (B-specific) (EC 1.6.1.1), no gene assigned. KEGG R00112.
- ATP + NAD <-> ADP + NADP in the cytosol. ATP:NAD+ 2'-phosphotransferase (EC 2.7.1.23), no gene assigned. KEGG R00104.